28111.0 (lanl/friendlyNets): Galactose metabolism
Organism: Bacteroides eggerthii
7 reactions and 14 genes.
The model file names no subsystems; reactions are grouped by the subsystem or pathway that their identifiers have in BiGG, VMH, KEGG or MetaCyc, so a group may be only a fragment of its pathway.

- D-Tagatose 6-phosphate + ATP => D-Tagatose 1,6-biphosphate + ADP + H+ in the cytosol. ATP:D-tagatose-6-phosphate 1-phosphotransferase (EC 2.7.1.11, 2.7.1.144, 2.7.1.56), encoded by QRQ49141.1 or QRQ49838.1.
- UDP-glucose <=> UDP-galactose in the cytosol. UDPglucose 4-epimerase (EC 5.1.3.2), encoded by QRQ47554.1 or QRQ50353.1 or QRQ47775.1 or QRQ48049.1 or QRQ48044.1.
- UDP-galactose <=> UDP-D-galacto-1,4-furanose in the cytosol. UDP-D-galactopyranose furanomutase (EC 5.4.99.9), encoded by QRQ49127.1 or QRQ47740.1 or QRQ47363.1.
- Dulcose + Protein N-pros-phosphohistidine <=> Protein histidine + Galactitol 1-phosphate in the cytosol. Protein-N(pai)-phosphohistidine:sugar N(pai)-phosphotransferase (EC 2.7.1.69), encoded by QRQ48640.1.
- N-Acetyl-D-galactosamine 6-phosphate + H2O <=> D-Galactosamine 6-phosphate + Acetate in the cytosol. N-Acetyl-D-galactosamine 6-phosphate amidohydrolase (EC 3.5.1.25), encoded by QRQ47164.1 or QRQ47410.1.
- ATP + Galactose => D-Galactose 1-phosphate + ADP + H+ in the cytosol. ATP:D-galactose 1-phosphotransferase (EC 2.7.1.6), encoded by QRQ48071.1.
- UDP + LACT => D-Glucose + UDP-galactose in the cytosol. UDPgalactose:D-glucose 4-beta-D-galactosyltransferase (EC 2.4.1.22), no gene assigned.

Genes: QRQ49141.1, QRQ49838.1, QRQ47554.1, QRQ50353.1, QRQ47775.1, QRQ48049.1, QRQ48044.1, QRQ49127.1, QRQ47740.1, QRQ47363.1, QRQ48640.1, QRQ47164.1, QRQ47410.1, QRQ48071.1